dTDP-L-rhamnose biosynthesis in Clostridium sp.
Subsystem of Generated by homology with MetaCyc database (JunGeng/Microbiota-D3), a genome-scale metabolic model of Clostridium sp.. It holds 3 reactions and 4 genes.

- alpha-D-glucopyranose 1-phosphate + H+ + dTTP => dTDP-alpha-D-glucose + diphosphate in the system. glucose-1-phosphate thymidylyltransferase;dTDP-glucose pyrophosphorylase (EC 2.7.7.24), encoded by WP_008401266.1 or WP_008403088.1. Rhea 15228; KEGG R02328.
- dTDP-alpha-D-glucose => dTDP-4-dehydro-6-deoxy-alpha-D-glucopyranose + H2O in the system. dTDP-glucose 4,6-dehydratase;dTDP-D-glucose 4,6-dehydratase;dTDP-glucose-4,6-dehydratase (EC 4.2.1.46), encoded by WP_008401267.1. Rhea 17221; KEGG R06513.
- dTDP-4-dehydro-6-deoxy-alpha-D-glucopyranose => dTDP-4-dehydro-beta-L-rhamnose in the system. dTDP-4-dehydro-6-deoxy-alpha-D-glucose 3,5-epimerase;dTDP-4-dehydrorhamnose 3,5-epimerase;dTDP-4-keto-6-deoxyglucose 3,5-epimerase;dTDP-4-dehydro-6-deoxy-glucose-3,5-epimerase;dTDP-alpha-L-rhamnose synthase (EC 5.1.3.13), encoded by WP_008401268.1. Rhea 16969; KEGG R06514.